AGORA2 Clostridium butyricum 5521: Fatty acid oxidation
Organism: Clostridium butyricum 5521
13 reactions and 14 genes.

reaction | equation | compartment | EC | gene rule | PMID
ACACT2r: acetyl-CoA C-acyltransferase (butanoyl-CoA) (r) | Acetyl-CoA + Butanoyl-CoA ⇌ 3-Oxohexanoyl-CoA + Coenzyme A | cytosol | 2.3.1.16 | CBY_RS19540 or (CBY_RS19540 or FF104_RS15780) | -
ACACT3r: acetyl-CoA C-acyltransferase (hexanoyl-CoA) (r) | Acetyl-CoA + Hexanoyl-CoA (n-C6:0CoA) ⇌ 3-Oxooctanoyl-CoA + Coenzyme A | cytosol | 2.3.1.16 | CBY_RS19540 | -
ACACT4r: acetyl-CoA C-acyltransferase (octanoyl-CoA) (r) | Acetyl-CoA + Octanoyl-CoA (n-C8:0CoA) ⇌ 3-Oxodecanoyl-CoA + Coenzyme A | cytosol | 2.3.1.16 | CBY_RS19540 | -
ACACT5r: acetyl-CoA C-acyltransferase (decanoyl-CoA) (r) | Acetyl-CoA + Decanoyl-CoA (n-C10:0CoA) ⇌ 3-Oxododecanoyl-CoA + Coenzyme A | cytosol | 2.3.1.16 | CBY_RS19540 | -
ACACT6r: acetyl-CoA C-acyltransferase (dodecanoyl-CoA) (r) | Acetyl-CoA + Dodecanoyl-CoA (n-C12:0CoA) ⇌ 3-Oxotetradecanoyl-CoA + Coenzyme A | cytosol | 2.3.1.16 | CBY_RS19540 | -
ACACT7r: acetyl-CoA C-acyltransferase (tetradecanoyl-CoA) (r) | Acetyl-CoA + Tetradecanoyl-CoA (n-C14:0CoA) ⇌ 3-oxopalmitoyl-CoA(4-) + Coenzyme A | cytosol | 2.3.1.16 | CBY_RS19540 | -
ACAH: O-Acylcarnitine acylhydrolase | Water + O-Acylcarnitine ⇌ R total + L-Carnitine + proton | cytosol | - | WP_002581018.1 | -
ACCOAC: Acetyl Coenzyme A Carboxylase | Acetyl-CoA + ATP + Bicarbonate → ADP + proton + Malonyl-CoA + hydrogenphosphate | cytosol | 6.4.1.2 | CBY_RS14070 | -
MCOATA: Malonyl Coenzyme A-Acp Transacylase | acyl carrier protein + Malonyl-CoA ⇌ Coenzyme A + Malonyl-[acyl-carrier protein] | cytosol | 2.3.1.85 | CBY_RS17795 or CBY_RS12940 or fabD | -
ACOATA: Acetyl Coenzyme A Acp Transacylase | acyl carrier protein + Acetyl-CoA ⇌ Acetyl-ACP + Coenzyme A | cytosol | 2.3.1.38 | CBY_RS12930 and CBY_RS12010 | -
HBCOAOR: (S)-3-Hydroxybutanoyl-CoA:NADP+ oxidoreductase | 3-Hydroxybutanoyl-CoA + Nicotinamide adenine dinucleotide phosphate ⇌ Acetoacetyl-CoA + 2 proton + Nicotinamide adenine dinucleotide phosphate - reduced | cytosol | - | CBY_RS15265 or WP_003410782.1 | -
PCOAAT: Palmitoyl-CoA:retinol O-acyltransferase | O2 + Palmitoyl-CoA (n-C16:0CoA) + All-trans-Retinol → Retinyl Palmitate + Coenzyme A + Water | cytosol | - | CBY_RS03920 or pta | -
r0641: (5-Glutamyl)-Peptide:Amino-Acid 5-Glutamyltransferase Arachidonic Acid Metabolism | Water + leukotriene C4(2-) ⇌ L-glutamate + Leukotriene D4 | cytosol | 3.4.19.14 | WP_003410760.1 | -

Genes: CBY_RS19540, FF104_RS15780, WP_002581018.1, CBY_RS14070, CBY_RS12930, CBY_RS12010, CBY_RS15265, WP_003410782.1, CBY_RS17795, CBY_RS12940, fabD, CBY_RS03920, pta, WP_003410760.1